adenine and adenosine salvage III in an organism or community that the file does not name
Subsystem of Generated by homology with MetaCyc database (JunGeng/Microbiota-D3), a genome-scale metabolic model of an organism or community that the file does not name. It holds 4 reactions and 3 genes.

1. adenosine phosphorylase (ADENPHOSPHOR-RXN), EC 2.4.2.1
   adenosine + phosphate <=> adenine + alpha-D-ribose-1-phosphate  (system)
   Genes: WP_012739200.1

2. inosine phosphorylase (INOPHOSPHOR-RXN), EC 2.4.2.1
   inosine + phosphate <=> hypoxanthine + alpha-D-ribose-1-phosphate  (system)
   Genes: WP_012739200.1
   Evidence: PMID 11337031

3. hypoxanthine phosphoribosyltransferase (HYPOXANPRIBOSYLTRAN-RXN), EC 2.4.2.8
   hypoxanthine + 5-phospho-alpha-D-ribose 1-diphosphate => IMP + diphosphate  (system)
   Genes: WP_012740090.1

4. adenosine deaminase (ADENODEAMIN-RXN), EC 3.5.4.4
   adenosine + H+ + H2O => ammonium + inosine  (system)
   Genes: WP_049777993.1